1249655.3 (emmamglass/Bacterial_Pathogens_GENRE_Database): Alanine, aspartate and glutamate metabolism
Organism: Ehrlichia chaffeensis str. Saint Vincent
14 reactions and 13 genes.
The model file names no subsystems; reactions are grouped by the subsystem or pathway that their identifiers have in BiGG, VMH, KEGG or MetaCyc, so a group may be only a fragment of its pathway.
Gene identifiers with a prefix, such as ech:ECH_0667, appear to be sequence matches in KEGG and can belong to other species.

- 1-Pyrroline-5-carboxylate + 2 H2O + NADP ⇌ NADPH + L-Glutamate + H+ in the cytosol. (S)-1-Pyrroline-5-Carboxylate:Nadp+ Oxidoreductase (EC 1.5.1.12), encoded by ech:ECH_0667.
- L-Glutamate + ATP + NH3 → L-Glutamine + ADP + Phosphate + H+ in the cytosol. Glutamate-Ammonia Ligase (EC 6.3.1.2), encoded by echj:ECHJAX_0178 or ech:ECH_0089.
- NADP + 2 L-Glutamate ⇌ NADPH + 2-Oxoglutarate + L-Glutamine + H+ in the cytosol. GOGAT (EC 1.4.1.13), encoded by dori:FH5T_11755 or cex:CSE_04160.
- 2-Oxoglutarate + L-Aspartate ⇌ Oxaloacetate + L-Glutamate in the cytosol. 2-oxoglutarate-glutamate aminotransferase (EC 2.6.1.1), encoded by echv:ECHSTV_0393.
- 2 H2O + NAD + 1-Pyrroline-5-carboxylate ⇌ NADH + L-Glutamate + H+ in the cytosol. 1-Pyrroline-5-Carboxylate Dehydrogenase (EC 1.5.1.12), encoded by ech:ECH_0667.
- H2O + NADP + L-Glutamate ⇌ NADPH + NH3 + 2-Oxoglutarate + H+ in the cytosol. Glutamate Dehydrogenase 2 (EC 1.4.1.3, 1.4.1.4), encoded by dori:FH5T_11755 or cex:CSE_04160.
- H2O + NAD + L-Glutamate ⇌ NADH + NH3 + 2-Oxoglutarate + H+ in the cytosol. L-Glutamate:NAD+ oxidoreductase (deaminating) (EC 1.4.1.2, 1.4.1.3, 1.4.1.4), encoded by ech:ECH_0771.
- 2-Oxoglutaramate + H2O ⇌ NH3 + 2-Oxoglutarate in the cytosol. 2-Oxoglutaramate amidohydrolase (EC 3.5.1.-, 3.5.1.111, 3.5.1.3), encoded by hgn:E6W36_08880.
- 2-Oxosuccinamate + H2O ⇌ NH3 + Oxaloacetate in the cytosol. 2-Oxosuccinamate amidohydrolase (EC 3.5.1.-, 3.5.1.3), encoded by hgn:E6W36_08880.
- H2O + L-Glutamine → NH3 + L-Glutamate in the cytosol. GLUN (EC 3.5.1.2, 3.5.1.38, 6.3.5.4), encoded by ech:ECH_0378 or echa:ECHHL_0438 or haxi:HAALTHF_04080n.
- H2O + ATP + L-Aspartate + L-Glutamine → PPi + AMP + L-Glutamate + 2 H+ + L-Asparagine in the cytosol. L-aspartate:L-glutamine amido-ligase (AMP-forming) (EC 6.3.5.4), no gene assigned.
- ATP + L-Aspartate + Citrulline → PPi + AMP + 2 H+ + L-Argininosuccinate in the cytosol. ARGSS (EC 6.3.4.5), encoded by ech:ECH_0680.
- L-Argininosuccinate ⇌ L-Arginine + Fumarate in the cytosol. 2-(Nomega-L-arginino)succinate arginine-lyase (fumarate-forming) (EC 4.3.2.1), encoded by echa:ECHHL_0825.
- H2O + NAD + L-Alanine ⇌ NADH + NH3 + Pyruvate + H+ in the cytosol. L-Alanine:NAD+ oxidoreductase (deaminating) (EC 1.4.1.1), no gene assigned.

Genes: echj:ECHJAX_0178, ech:ECH_0089, ech:ECH_0667, echv:ECHSTV_0393, dori:FH5T_11755, cex:CSE_04160, ech:ECH_0378, echa:ECHHL_0438, haxi:HAALTHF_04080n, ech:ECH_0771, hgn:E6W36_08880, echa:ECHHL_0825, ech:ECH_0680